One subsystem of Path2Models BMID000000140363, a genome-scale metabolic model of Lactobacillus sakei subsp. sakei (strain 23K): 2 reactions and 1 gene.
The model assigns no subsystems; reactions are grouped by the KEGG pathway of their KEGG reaction, so a group may be only a fragment of its pathway. Arrows are two-way because the pipeline did not curate directions.

1. R07771, EC 2.7.7.63
   AMP + a [lipoyl-carrier protein] N6-lipoyl-L-lysine <-> lipoyl-AMP(1-) + apoprotein  (intracellular)
   Genes: LSA0934

2. ATP:lipoate adenylyltransferase, EC 2.7.7.63
   H(+) + lipoate + ATP <-> diphosphate(3-) + lipoyl-AMP(1-)  (intracellular)
   Genes: LSA0934

Subsystem: Lipoic acid metabolism